Oxidative Phosphorylation in an organism or community that the file does not name
Subsystem of curated_model_2017_09_19_13:35:42 (gulermalaria/iPfal17_curation), a genome-scale metabolic model of an organism or community that the file does not name. It holds 4 reactions and 3 genes.
The model file names no subsystems; reactions are grouped by the subsystem or pathway that their identifiers have in BiGG, VMH, KEGG or MetaCyc, so a group may be only a fragment of its pathway.

reaction | equation | compartment | EC | gene rule | PMID
NADTRHD: NAD(P)+ transhydrogenase (AB-specific) | Nicotinamide adenine dinucleotide + Nicotinamide adenine dinucleotide phosphate reduced -> Nicotinamide adenine dinucleotide reduced + Nicotinamide adenine dinucleotide phosphate | cytoplasm | 1.6.1.1, 1.6.1.2, 1.6.1.3 | PF14_0508 | -
TRDR: thioredoxin-disulfide reductase | H + Nicotinamide adenine dinucleotide phosphate reduced + Oxidized_thioredoxin -> Nicotinamide adenine dinucleotide phosphate + Reduced_thioredoxin | cytoplasm | 1.6.4.5, 1.8.1.9 | PFI1170c | -
THD2pp: NAD(P) transhydrogenase | Nicotinamide adenine dinucleotide reduced + Nicotinamide adenine dinucleotide phosphate -> Nicotinamide adenine dinucleotide + Nicotinamide adenine dinucleotide phosphate reduced | cytoplasm | 1.6.1.1 | PF14_0508 | -
NADH5: NADH dehydrogenase (ubiquinone-8 ) | H + Nicotinamide adenine dinucleotide reduced + Ubiquinone_8 -> Nicotinamide adenine dinucleotide + Ubiquinol_8 | mitochondria | - | PFI0735c | -